Biosynthesis of vancomycin group antibiotics in Aggregatibacter actinomycetemcomitans ANH9381
Subsystem of Path2Models BMID000000140347, a genome-scale metabolic model of Aggregatibacter actinomycetemcomitans ANH9381. It holds 1 reaction and 6 genes.
The model assigns no subsystems; reactions are grouped by the KEGG pathway of their KEGG reaction, so a group may be only a fragment of its pathway. Arrows are two-way because the pipeline did not curate directions.

1. dTDPglucose 4,6-hydro-lyase (MNXR5009_i), EC 4.2.1.46
   H2O + dTDP-4-dehydro-6-deoxy-alpha-D-glucose <-> dTDP-alpha-D-glucose  (intracellular)
   Genes: ANH9381_2069 or ANH9381_2070 or ANH9381_2091 or MetaCyc_GHNV_1982_MONOMER or MetaCyc_GHNV_1983_MONOMER or MetaCyc_GHNV_2004_MONOMER